bin.3.permissive (franciscozorrilla/metaGEM): Transport
Organism: an organism or community that the file does not name
52 reactions and 9 genes.
The model file names no subsystems; reactions are grouped by the subsystem or pathway that their identifiers have in BiGG, VMH, KEGG or MetaCyc, so a group may be only a fragment of its pathway.

1. AMP transport inout via proton symport (AMPt6)
   AMP [extracellular space] + H+ [extracellular space] <-> AMP [cytosol] + H+ [cytosol]

2. Calcium efflux  via ABC system (CA2abc1), EC 3.6.3, 3.6.3.8
   ATP [cytosol] + Calcium [cytosol] + H2O [cytosol] -> ADP [cytosol] + H+ [cytosol] + Phosphate [cytosol] + Calcium [extracellular space]
   Genes: NODE_4_length_61566_cov_5_795793

3. Choline transport via ABC system (CHLabc)
   ATP [cytosol] + H2O [cytosol] + Choline [extracellular space] -> ADP [cytosol] + Choline [cytosol] + H+ [cytosol] + Phosphate [cytosol]
   Genes: NODE_80_length_5971_cov_7_294794

4. Chloride transport via proton antiport (2:1) (periplasm) (CLt3r_2)
   H+ [cytosol] + 2 Chloride [extracellular space] <-> 2 Chloride [cytosol] + H+ [extracellular space]

5. CMP transport inout via proton symport (CMPt6)
   CMP [extracellular space] + H+ [extracellular space] <-> CMP [cytosol] + H+ [cytosol]

6. COAt
   Coenzyme A [extracellular space] <-> Coenzyme A [cytosol]

7. Dodecanoate transport via proton symport (DDCAt2pp)
   Dodecanoate (n-C12:0) [periplasm] + H+ [periplasm] -> Dodecanoate (n-C12:0) [cytosol] + H+ [cytosol]

8. Iron (II) transport via ABC system (FE2abc)
   ATP [cytosol] + H2O [cytosol] + Fe2+ [extracellular space] -> ADP [cytosol] + Fe2+ [cytosol] + H+ [cytosol] + Phosphate [cytosol]
   Genes: NODE_70_length_8296_cov_4_947943

9. Ferric iron uptake, plasma membrane (FE3t)
   Fe3+ [extracellular space] -> Fe3+ [cytosol]

10. Folate transport via proton simport (FOLt)
   H+ [extracellular space] + Folate [extracellular space] <-> H+ [cytosol] + Folate [cytosol]

11. L-glutamine transport via ABC system (GLNabc), EC 3.6.3.21
   ATP [cytosol] + H2O [cytosol] + L-Glutamine [extracellular space] -> ADP [cytosol] + L-Glutamine [cytosol] + H+ [cytosol] + Phosphate [cytosol]
   Genes: NODE_105_length_1759_cov_6_213615

12. L-glutamate transport via ABC system (GLUabc), EC 3.6.3.21
   ATP [cytosol] + H2O [cytosol] + L-Glutamate [extracellular space] -> ADP [cytosol] + L-Glutamate [cytosol] + H+ [cytosol] + Phosphate [cytosol]
   Genes: NODE_105_length_1759_cov_6_213615

13. Na+/glutamate symport (GLUt4)
   L-Glutamate [extracellular space] + Sodium [extracellular space] -> L-Glutamate [cytosol] + Sodium [cytosol]
   Genes: NODE_79_length_6043_cov_5_261523

14. Glycine betaine transport via proton symport, reversible (GLYBt2r)
   Glycine betaine [extracellular space] + H+ [extracellular space] <-> Glycine betaine [cytosol] + H+ [cytosol]

15. Sn-Glycerol 3-phosphate transport via ABC system (GLYC3Pabc), EC 3.6.3.20
   ATP [cytosol] + H2O [cytosol] + Glycerol 3-phosphate [extracellular space] -> ADP [cytosol] + Glycerol 3-phosphate [cytosol] + H+ [cytosol] + Phosphate [cytosol]
   Genes: NODE_29_length_29630_cov_6_298123

16. Glycogen transport in (GLYCOGENt)
   Glycogen [extracellular space] -> Glycogen [cytosol]

17. GMP transport inout via proton symport (GMPt6)
   GMP [extracellular space] + H+ [extracellular space] <-> GMP [cytosol] + H+ [cytosol]

18. Hexadecanoate transport via proton symport (HDCAt2pp)
   H+ [periplasm] + Hexadecanoate (n-C16:0) [periplasm] -> H+ [cytosol] + Hexadecanoate (n-C16:0) [cytosol]

19. L histidine reversible transport via proton symport (HISt2r)
   H+ [extracellular space] + L-Histidine [extracellular space] <-> H+ [cytosol] + L-Histidine [cytosol]

20. L leucine reversible transport via proton symport (LEUt2r)
   H+ [extracellular space] + L-Leucine [extracellular space] <-> H+ [cytosol] + L-Leucine [cytosol]

21. Malate HNa lactate antiporter (MALt10)
   L-Lactate [cytosol] + Sodium [cytosol] + 2 H+ [extracellular space] + L-Malate [extracellular space] -> 2 H+ [cytosol] + L-Malate [cytosol] + L-Lactate [extracellular space] + Sodium [extracellular space]

22. L malate reversible transport via proton symport (MALt2r)
   H+ [extracellular space] + L-Malate [extracellular space] <-> H+ [cytosol] + L-Malate [cytosol]

23. Maltose transport via ABC system (MALTabc), EC 3.6.3.19
   ATP [cytosol] + H2O [cytosol] + Maltose [extracellular space] -> ADP [cytosol] + H+ [cytosol] + Maltose [cytosol] + Phosphate [cytosol]
   Genes: NODE_29_length_29630_cov_6_298123

24. Maltotriose transport via ABC system (MALTTRabc), EC 3.6.3
   ATP [cytosol] + H2O [cytosol] + Maltotriose [extracellular space] -> ADP [cytosol] + H+ [cytosol] + Maltotriose [cytosol] + Phosphate [cytosol]

25. MAN1P transport inout via proton symport (MAN1Pt6)
   H+ [extracellular space] + D-Mannose 1-phosphate [extracellular space] <-> H+ [cytosol] + D-Mannose 1-phosphate [cytosol]

26. L-methionine transport via ABC system (METabc)
   ATP [cytosol] + H2O [cytosol] + L-Methionine [extracellular space] -> ADP [cytosol] + H+ [cytosol] + L-Methionine [cytosol] + Phosphate [cytosol]
   Genes: NODE_48_length_15537_cov_5_942256

27. Magnesium transport in/out via permease (no H+) (MGt5)
   Magnesium [extracellular space] -> Magnesium [cytosol]
   Genes: NODE_66_length_10157_cov_5_342308

28. Manganese transport in via proton symport (MNt2)
   H+ [extracellular space] + Mn2+ [extracellular space] -> H+ [cytosol] + Mn2+ [cytosol]

29. Nitrite transport in via proton symport, reversible (NO2t2r)
   H+ [extracellular space] + Nitrite [extracellular space] <-> H+ [cytosol] + Nitrite [cytosol]

30. Octadecanoate transport via proton symport (OCDCAt2pp)
   H+ [periplasm] + Octadecanoate (n-C18:0) [periplasm] -> H+ [cytosol] + Octadecanoate (n-C18:0) [cytosol]

31. Octadecenoate transport via proton symport (OCDCEAt2pp)
   H+ [periplasm] + Octadecenoate (n-C18:1) [periplasm] -> H+ [cytosol] + Octadecenoate (n-C18:1) [cytosol]

32. Pdima translocase (PDIMAT)
   Phthiocerol dimycocerosate A (Mtb) [cytosol] -> Phthiocerol dimycocerosate A (Mtb) [extracellular space]

33. L phenylalanine reversible transport via proton symport (PHEt2r)
   H+ [extracellular space] + L-Phenylalanine [extracellular space] <-> H+ [cytosol] + L-Phenylalanine [cytosol]

34. L-proline transport via ABC system (PROabc)
   ATP [cytosol] + H2O [cytosol] + L-Proline [extracellular space] -> ADP [cytosol] + H+ [cytosol] + Phosphate [cytosol] + L-Proline [cytosol]
   Genes: NODE_80_length_5971_cov_7_294794

35. Riboflavin transport in via proton symport (RIBFLVt2)
   H+ [extracellular space] + Riboflavin [extracellular space] -> H+ [cytosol] + Riboflavin [cytosol]

36. L serine reversible transport via proton symport (SERt2r)
   H+ [extracellular space] + L-Serine [extracellular space] <-> H+ [cytosol] + L-Serine [cytosol]

37. Sulfur diffusion (St)
   Sulfur [extracellular space] <-> Sulfur [cytosol]
   Genes: none (spontaneous)

38. Thymine transport inout via proton symport (THMt6)
   H+ [extracellular space] + Thymine [extracellular space] <-> H+ [cytosol] + Thymine [cytosol]

39. L threonine reversible transport via proton symport (THRt2r)
   H+ [extracellular space] + L-Threonine [extracellular space] <-> H+ [cytosol] + L-Threonine [cytosol]

40. L tryptophan reversible transport via proton symport (TRPt2r)
   H+ [extracellular space] + L-Tryptophan [extracellular space] <-> H+ [cytosol] + L-Tryptophan [cytosol]

41. Tetradecanoate transport via proton symport (TTDCAt2pp)
   H+ [periplasm] + Tetradecanoate (n-C14:0) [periplasm] -> H+ [cytosol] + Tetradecanoate (n-C14:0) [cytosol]

42. L tyrosine reversible transport via proton symport (TYRt2r)
   H+ [extracellular space] + L-Tyrosine [extracellular space] <-> H+ [cytosol] + L-Tyrosine [cytosol]

43. UMP transport in via proton symport (UMPt6)
   H+ [extracellular space] + UMP [extracellular space] <-> H+ [cytosol] + UMP [cytosol]

44. L valine reversible transport via proton symport (VALt2r)
   H+ [extracellular space] + L-Valine [extracellular space] <-> H+ [cytosol] + L-Valine [cytosol]

45. Zinc transport via ABC system (ZNabc), EC 3.6.3.5
   ATP [cytosol] + H2O [cytosol] + Zinc [extracellular space] -> ADP [cytosol] + H+ [cytosol] + Phosphate [cytosol] + Zinc [cytosol]

46. Sulfate transport in via proton symport (SO4t2)
   H+ [extracellular space] + Sulfate [extracellular space] -> H+ [cytosol] + Sulfate [cytosol]

47. Acetoin transport via ABC system (ACTNabc)
   ATP [cytosol] + H2O [cytosol] + R Acetoin [extracellular space] -> ADP [cytosol] + H+ [cytosol] + Phosphate [cytosol] + R Acetoin [cytosol]
   Genes: NODE_48_length_15537_cov_5_942256

48. Acetoin efflux  via ABC system (ACTNabc1)
   ATP [cytosol] + H2O [cytosol] + R Acetoin [cytosol] -> ADP [cytosol] + H+ [cytosol] + Phosphate [cytosol] + R Acetoin [extracellular space]
   Genes: NODE_48_length_15537_cov_5_942256

49. Cobalt transport via ABC system (COabc)
   ATP [cytosol] + H2O [cytosol] + Co2+ [extracellular space] -> ADP [cytosol] + Co2+ [cytosol] + H+ [cytosol] + Phosphate [cytosol]

50. Cobalt (Co+2) transport via diffusion (extracellular to cytoplasm) (COBALTt5)
   Co2+ [cytosol] <-> Co2+ [extracellular space]
   Genes: NODE_66_length_10157_cov_5_342308

51. Copper transport via ABC system (Cuabc), EC 3.6.3.4
   ATP [cytosol] + H2O [cytosol] + Cu2+ [extracellular space] -> ADP [cytosol] + Cu2+ [cytosol] + H+ [cytosol] + Phosphate [cytosol]

52. Copper export via ATPase (Cut1), EC 3.6.3.4
   ATP [cytosol] + Cu2+ [cytosol] + H2O [cytosol] -> ADP [cytosol] + H+ [cytosol] + Phosphate [cytosol] + Cu2+ [extracellular space]
   Genes: NODE_8_length_43208_cov_5_253354